# Glycerolipid metabolism - Bacillus sp. R45
KEGG pathway bacx00561
Organism: Bacillus sp. R45 (Prokaryotes > Bacteria > Bacilli > Bacillus)
Derived from the reference map by orthology, which does not show that the pathway is active here.
Only part of this genome's gene assignments is listed here.
Class: Metabolism > Lipid metabolism

## Reactions
* Glycerol => sn-Glycerol 3-phosphate. ATP + Glycerol <=> ADP + sn-Glycerol 3-phosphate (R00847, EC 2.7.1.30). Catalysed by glycerol kinase: glpK (L3V45_04660).
* Digalactosyl-diacylglycerol => 1,2-Diacyl-3-beta-D-galactosyl-sn-glycerol. Digalactosyl-diacylglycerol + H2O <=> 1,2-Diacyl-3-beta-D-galactosyl-sn-glycerol + D-Galactose (R04470, EC 3.2.1.22). Catalysed by alpha-galactosidase: melA (L3V45_14145).
